One subsystem of 471876.6 (emmamglass/PATHGENN), a genome-scale metabolic model of Streptococcus pyogenes NZ131: 10 reactions and 3 genes.
The model file names no subsystems; reactions are grouped by the subsystem or pathway that their identifiers have in BiGG, VMH, KEGG or MetaCyc, so a group may be only a fragment of its pathway.
Identifiers like soz:Spy49_0722 are KEGG genes, often of other species, which seem to stand in for this genome's matching genes.

- 2-Oxoglutarate + L-Valine <=> L-Glutamate + 3-Methyl-2-oxobutanoate in the cytosol. Valine Transaminase (EC 2.6.1.42, 2.6.1.6), encoded by soz:Spy49_0722.
- L-Isoleucine + 2-Oxoglutarate <=> L-Glutamate + 3MOP in the cytosol. Isoleucine Transaminase (EC 2.6.1.42), encoded by soz:Spy49_0722.
- L-Leucine + 2-Oxoglutarate <=> L-Glutamate + 4MOP in the cytosol. BRANCHED-CHAINAMINOTRANSFERLEU-RXN (EC 2.6.1.42, 2.6.1.6, 2.6.1.67), encoded by soz:Spy49_0722.
- 4MOP + TPP + H+ <=> 3-Methyl-1-hydroxybutyl-TPP + CO2 in the cytosol. 3-methyl-2-oxobutanoate dehydrogenase, 4-Methyl-2-oxopentanoate transforming (EC 1.2.4.4), encoded by phm:PSMK_10410.
- 3MOP + TPP + H+ <=> 2-Methyl-1-hydroxybutyl-TPP + CO2 in the cytosol. 3-methyl-2-oxobutanoate dehydrogenase, 3-Methyl-2-oxopentanoate transforming (EC 1.2.4.4), encoded by phm:PSMK_10410.
- TPP + H+ + 3-Methyl-2-oxobutanoate <=> CO2 + 2-Methyl-1-hydroxypropyl-TPP in the cytosol. 3-methyl-2-oxobutanoate dehydrogenase (EC 1.2.4.4), encoded by phm:PSMK_10410.
- 2-Methyl-1-hydroxypropyl-TPP + Lipoamide <=> TPP + S-(2-Methylpropionyl)-dihydrolipoamide in the cytosol. 3-methyl-2-oxobutanoate dehydrogenase, 2-Methyl-1-hydroxypropyl-ThPP transforming (EC 1.2.4.4), encoded by phm:PSMK_10410.
- Methacrylyl-CoA + H2O <=> (S)-3-Hydroxyisobutyryl-CoA in the cytosol. (S)-3-Hydroxyisobutyryl-CoA hydro-lyase (EC 4.2.1.17), encoded by dex:HWD60_13890.
- Dimethylacryloyl-CoA + H2O <=> 3-Hydroxyisovaleryl-CoA in the cytosol. Enoyl-Coa Hydratase, 3-Hydroxyisovaleryl-Coa Forming (EC 4.2.1.17), encoded by dex:HWD60_13890.
- 2-methyl-3-hydroxy-butyryl-CoA <=> Tiglyl-CoA + H2O in the cytosol. Unsaturated Acyl-Coa Hydratase (EC 4.2.1.17), encoded by dex:HWD60_13890.

Genes: phm:PSMK_10410, soz:Spy49_0722, dex:HWD60_13890

Subsystem: Valine, leucine and isoleucine degradation